One subsystem of 29394.0 (lanl/friendlyNets), a genome-scale metabolic model of Dolosigranulum pigrum: 6 reactions and 7 genes.
The model file names no subsystems; reactions are grouped by the subsystem or pathway that their identifiers have in BiGG, VMH, KEGG or MetaCyc, so a group may be only a fragment of its pathway.

- 2-Oxobutyrate + CoA ⇌ Propionyl-CoA + Formate in the cytosol. propanoyl-CoA:formate C-propanoyltransferase (EC 2.3.1.-, 2.3.1.54), encoded by WP_172763399.1.
- Phosphate + Propionyl-CoA ⇌ Propionyl phosphate + CoA in the cytosol. propanoyl-CoA:phosphate propanoyltransferase (EC 2.3.1.-, 2.3.1.222, 2.3.1.8), encoded by pta [WP_004637018.1].
- Glycerone-phosphate → 2-Oxopropanal + Phosphate in the cytosol. glycerone-phosphate phosphate-lyase (methylglyoxal-forming) (EC 4.2.3.3), encoded by mgsA [WP_077863063.1].
- NADPH + H+ + 2-Oxopropanal ⇌ Acetol + NADP in the cytosol. aldose reductase (methylglyoxal) (EC 1.1.1.-), encoded by WP_112788690.1.
- 1,2-Propanediol + NAD ⇌ NADH + H+ + L-Lactaldehyde in the cytosol. Propane-1,2-diol:NAD+ oxidoreductase (EC 1.1.1.77), encoded by WP_112788088.1.
- Propanal + NADH + H+ ⇌ Optal + NAD in the cytosol. Propane-1,3-diol:NAD+ 1-oxidoreductase (EC 1.1.1.1, 1.1.1.202), encoded by WP_112788048.1 or WP_112788351.1.

Genes: WP_172763399.1, mgsA, pta, WP_112788088.1, WP_112788690.1, WP_112788048.1, WP_112788351.1

Subsystem: Propanoate metabolism